Peptidoglycan biosynthesis in an organism or community that the file does not name
Subsystem of bin14.mdl (vicru93/Community-scale-metabolic-modelling-in-AD), a genome-scale metabolic model of an organism or community that the file does not name. It holds 6 reactions and 8 genes.
The model file names no subsystems; reactions are grouped by the subsystem or pathway that their identifiers have in BiGG, VMH, KEGG or MetaCyc, so a group may be only a fragment of its pathway.

- ATP + NH3 + Undecaprenyl-diphospho-N-acetylmuramoyl-(N-acetylglucosamine)-L-alanyl-gamma-D-glutamyl-L-lysyl-D-alanyl-D-alanine => ADP + Phosphate + H+ + Undecaprenyl-diphospho-N-acetylmuramoyl-(N-acetylglucosamine)-L-alanyl-D-isoglutaminyl-L-lysyl-D-alanyl-D-alanine in the cytosol. Undecaprenyl-diphospho-N-acetylmuramoyl-(N-acetylglucosamine)-L-alanyl-gamma-D-glutamyl-L-lysyl-D-alanyl-D-alanine:ammonia ligase (ADP-forming) (EC 6.3.5.-), encoded by Caproiciproducens_faecalis.CDS.3478_mRNA and Caproiciproducens_faecalis.CDS.3478.
- ATP + Ala-Ala + UDP-N-acetylmuramoyl-L-alanyl-gamma-D-glutamyl-L-lysine => ADP + Phosphate + H+ + UDPMurAc(oyl-L-Ala-D-gamma-Glu-L-Lys-D-Ala-D-Ala) in the cytosol. UDP-N-acetylmuramoyl-L-alanyl-D-glutamyl-L-lysine:alanyl-D-alanine (EC 6.3.2.10), encoded by Caproiciproducens_faecalis.CDS.1187 and Caproiciproducens_faecalis.CDS.1187_mRNA.
- H2O + Bactoprenyl diphosphate => Phosphate + 2 H+ + Undecaprenylphosphate in the cytosol. Undecaprenyl-diphosphate phosphohydrolase (EC 3.6.1.27), encoded by Caproiciproducens_faecalis.CDS.892 and Caproiciproducens_faecalis.CDS.1344_mRNA and Caproiciproducens_faecalis.CDS.1344 and Caproiciproducens_faecalis.CDS.892_mRNA.
- Undecaprenylphosphate + UDP-N-acetylmuramoyl-L-alanyl-D-glutamyl-6-carboxy-L-lysyl-D-alanyl- D-alanine => UMP + Undecaprenyl-diphospho-N-acetylmuramoyl-L-alanyl-D-glutamyl-meso-2-6-diaminopimeloyl-D-alanyl-D-alanine in the cytosol. UDP-N-acetylmuramoyl-L-alanyl-gamma-D-glutamyl-meso-2,6-diaminopimeloyl-D-alanyl-D-alanine:undecaprenyl-phosphate phospho-N-acetylmuramoyl-pentapeptide-transferase (EC 2.7.8.13), no gene assigned.
- Undecaprenyl-diphospho-N-acetylmuramoyl-L-alanyl-D-glutamyl-meso-2-6-diaminopimeloyl-D-alanyl-D-alanine + UDP-N-acetylglucosamine => UDP + Undecaprenyl-diphospho-N-acetylmuramoyl--N-acetylglucosamine-L-ala-D-glu-meso-2-6-diaminopimeloyl-D-ala-D-ala in the cytosol. UDP-N-acetyl-D-glucosamine:undecaprenyl-diphospho-N-acetylmuramoyl-L-alanyl-gamma-D-glutamyl-meso-2,6-diaminopimeloyl-D-alanyl-D-alanine 4-beta-N-acetylglucosaminlytransferase (EC 2.4.1.227), no gene assigned.
- ATP + NH3 + Undecaprenyl-diphospho-N-acetylmuramoyl--N-acetylglucosamine-L-ala-D-glu-meso-2-6-diaminopimeloyl-D-ala-D-ala => ADP + Phosphate + H+ + Undecaprenyl-diphospho-N-acetylmuramoyl-(N-acetylglucosamine)-L-alanyl-D-glutaminyl-meso-2,6-diaminopimeloyl-D-alanyl-D-alanine in the cytosol. Undecaprenyl-diphospho-N-acetylmuramoyl-(N-acetylglucosamine)- (EC 6.3.1.2), encoded by Caproiciproducens_faecalis.CDS.3478_mRNA and Caproiciproducens_faecalis.CDS.3478.

Genes: Caproiciproducens_faecalis.CDS.3478_mRNA, Caproiciproducens_faecalis.CDS.3478, Caproiciproducens_faecalis.CDS.1187, Caproiciproducens_faecalis.CDS.1187_mRNA, Caproiciproducens_faecalis.CDS.892, Caproiciproducens_faecalis.CDS.1344_mRNA, Caproiciproducens_faecalis.CDS.1344, Caproiciproducens_faecalis.CDS.892_mRNA